Biosynthesis of secondary metabolites - Spiroplasma litorale
KEGG pathway sll01110
Organism: Spiroplasma litorale (Prokaryotes > Bacteria > Mycoplasmatota > Spiroplasma)
Derived from the reference map by orthology, which does not show that the pathway is active here.
Class: Pathway map

## C5 isoprenoid biosynthesis, non-mevalonate pathway (module M00096, partly present)
1. D-Glyceraldehyde 3-phosphate + Pyruvate <=> 1-Deoxy-D-xylulose 5-phosphate. Pyruvate + D-Glyceraldehyde 3-phosphate <=> 1-Deoxy-D-xylulose 5-phosphate + CO2 (R05636, EC 2.2.1.7). Catalysed by 1-deoxy-D-xylulose-5-phosphate synthase: dxs (SLITO_v1c04810).
2. 1-Deoxy-D-xylulose 5-phosphate <=> 2-C-Methyl-D-erythritol 4-phosphate. 2-C-Methyl-D-erythritol 4-phosphate + NADP+ <=> 1-Deoxy-D-xylulose 5-phosphate + NADPH + H+ (R05688, EC 1.1.1.267). Catalysed by 1-deoxy-D-xylulose-5-phosphate reductoisomerase: dxr (SLITO_v1c02790).
3. 2-C-Methyl-D-erythritol 4-phosphate <=> 4-(Cytidine 5'-diphospho)-2-C-methyl-D-erythritol. 2-C-Methyl-D-erythritol 4-phosphate + CTP <=> 4-(Cytidine 5'-diphospho)-2-C-methyl-D-erythritol + Diphosphate (R05633, EC 2.7.7.60). Catalysed by 2-C-methyl-D-erythritol 4-phosphate cytidylyltransferase: ispD (SLITO_v1c00190).
4. 4-(Cytidine 5'-diphospho)-2-C-methyl-D-erythritol <=> 2-Phospho-4-(cytidine 5'-diphospho)-2-C-methyl-D-erythritol. 4-(Cytidine 5'-diphospho)-2-C-methyl-D-erythritol + ATP <=> 2-Phospho-4-(cytidine 5'-diphospho)-2-C-methyl-D-erythritol + ADP (R05634, EC 2.7.1.148). Catalysed by 4-diphosphocytidyl-2-C-methyl-D-erythritol kinase: ispE (SLITO_v1c10980).
5. 2-Phospho-4-(cytidine 5'-diphospho)-2-C-methyl-D-erythritol <=> 2-C-Methyl-D-erythritol 2,4-cyclodiphosphate. 2-Phospho-4-(cytidine 5'-diphospho)-2-C-methyl-D-erythritol <=> 2-C-Methyl-D-erythritol 2,4-cyclodiphosphate + CMP (R05637, EC 4.6.1.12). Catalysed by 2-C-methyl-D-erythritol 2,4-cyclodiphosphate synthase: ispF (SLITO_v1c10730).
6. 2-C-Methyl-D-erythritol 2,4-cyclodiphosphate <=> 1-Hydroxy-2-methyl-2-butenyl 4-diphosphate. 2-C-Methyl-D-erythritol 2,4-cyclodiphosphate + 2 Reduced ferredoxin <=> 1-Hydroxy-2-methyl-2-butenyl 4-diphosphate + H2O + 2 Oxidized ferredoxin (R08689, EC 1.17.7.1). Catalysed by (E)-4-hydroxy-3-methylbut-2-enyl-diphosphate synthase: ispG (SLITO_v1c08480). Alternatively: 1-Hydroxy-2-methyl-2-butenyl 4-diphosphate + H2O + Oxidized flavodoxin <=> 2-C-Methyl-D-erythritol 2,4-cyclodiphosphate + Reduced flavodoxin (R10859, EC 1.17.7.3). Catalysed by (E)-4-hydroxy-3-methylbut-2-enyl-diphosphate synthase: ispG.
7. 1-Hydroxy-2-methyl-2-butenyl 4-diphosphate <=> Isopentenyl diphosphate. 1-Hydroxy-2-methyl-2-butenyl 4-diphosphate + 2 Reduced ferredoxin + 2 H+ <=> Isopentenyl diphosphate + 2 Oxidized ferredoxin + H2O (R05884, EC 1.17.7.4). Catalysed by 4-hydroxy-3-methylbut-2-en-1-yl diphosphate reductase: ispH (SLITO_v1c02990).
8. Isopentenyl diphosphate <=> Dimethylallyl diphosphate. Reaction R01123. No gene is listed for this step.

## Further reactions
- Glycine <=> Ammonia. Glycine + Tetrahydrofolate + NAD+ <=> 5,10-Methylenetetrahydrofolate + Ammonia + CO2 + NADH + H+ (R01221, EC 1.4.1.27). Catalysed by dihydrolipoyl dehydrogenase: pdhD (SLITO_v1c04390).
- Riboflavin <=> FMN. ATP + Riboflavin <=> ADP + FMN (R00549, EC 2.7.1.26). Catalysed by riboflavin kinase / FMN adenylyltransferase: ribC (SLITO_v1c03470), ribC_ribF (SLITO_v1c04890).
- FMN <=> FAD. ATP + FMN <=> Diphosphate + FAD (R00161, EC 2.7.7.2). Catalysed by riboflavin kinase / FMN adenylyltransferase: ribC, ribC_ribF.
- D-Fructose 6-phosphate <=> D-Mannose 6-phosphate. D-Mannose 6-phosphate <=> D-Fructose 6-phosphate (R00772, EC 5.3.1.8). Catalysed by mannose-6-phosphate isomerase: manA (SLITO_v1c00780).
- Anthraniloyl-CoA <=> 2-Methylquinolin-4-ol. Anthraniloyl-CoA + 2 Malonyl-CoA <=> 2-Methylquinolin-4-ol + 3 CO2 + 3 CoA (R12049, EC 2.3.1.-). Catalysed by acyl carrier protein: SLITO_v1c01400.
- L-Methionine <=> S-Adenosyl-L-methionine. Orthophosphate + Diphosphate + S-Adenosyl-L-methionine <=> ATP + L-Methionine + H2O (R00177, EC 2.5.1.6). Catalysed by S-adenosylmethionine synthetase: metK (SLITO_v1c02130).
- Ammonia <=> L-Glutamine. ATP + L-Glutamate + Ammonia <=> ADP + Orthophosphate + L-Glutamine (R00253, EC 6.3.1.2). Catalysed by glutamine synthetase: glnA (SLITO_v1c07460).
- L-Glutamine <=> Carbamoyl phosphate. 2 ATP + L-Glutamine + HCO3- + H2O <=> 2 ADP + Orthophosphate + L-Glutamate + Carbamoyl phosphate (R00575, EC 6.3.5.5). Catalysed by carbamoyl-phosphate synthase large subunit: carB (SLITO_v1c07500); carbamoyl-phosphate synthase small subunit: carA (SLITO_v1c07510).
- trans,trans-Farnesyl diphosphate <=> di-trans,poly-cis-Undecaprenyl diphosphate. trans,trans-Farnesyl diphosphate + 8 Isopentenyl diphosphate <=> di-trans,poly-cis-Undecaprenyl diphosphate + 8 Diphosphate (R06447, EC 2.5.1.31). Catalysed by undecaprenyl diphosphate synthase: uppS (SLITO_v1c02770).
- Pyruvate <=> Phosphoenolpyruvate. ATP + Pyruvate <=> ADP + Phosphoenolpyruvate (R00200, EC 2.7.1.40). Catalysed by pyruvate kinase: pyk (SLITO_v1c08980), pyk (SLITO_v1c09040).
- Pyruvate <=> Acetyl-CoA. Pyruvate + CoA + NAD+ <=> Acetyl-CoA + CO2 + NADH + H+ (R00209, EC 1.2.1.104). Catalysed by pyruvate dehydrogenase E1 component subunit alpha: pdhA (SLITO_v1c04360); pyruvate dehydrogenase E1 component subunit beta: pdhB (SLITO_v1c04370); dihydrolipoyl dehydrogenase: pdhD; pyruvate dehydrogenase E2 component (dihydrolipoyllysine-residue acetyltransferase): pdhC (SLITO_v1c04380).
- Dimethylallyl diphosphate <=> tRNA containing 6-isopentenyladenosine. Dimethylallyl diphosphate + tRNA adenine <=> Diphosphate + tRNA containing 6-isopentenyladenosine (R01122, EC 2.5.1.75). Catalysed by tRNA dimethylallyltransferase: miaA (SLITO_v1c03500).
- Dimethylallyl diphosphate <=> 1-Hydroxy-2-methyl-2-butenyl 4-diphosphate. Dimethylallyl diphosphate + 2 Oxidized ferredoxin + H2O <=> 1-Hydroxy-2-methyl-2-butenyl 4-diphosphate + 2 Reduced ferredoxin + 2 H+ (R08210, EC 1.17.7.4). Catalysed by 4-hydroxy-3-methylbut-2-en-1-yl diphosphate reductase: ispH.
- 2-Oxoglutarate <=> Succinyl-CoA. 2-Oxoglutarate + CoA + NAD+ <=> Succinyl-CoA + CO2 + NADH + H+ (R08549, EC 1.2.1.105). Catalysed by dihydrolipoyl dehydrogenase: pdhD.
- 3-Phospho-D-glycerate <=> 3-Phospho-D-glyceroyl phosphate. ATP + 3-Phospho-D-glycerate <=> ADP + 3-Phospho-D-glyceroyl phosphate (R01512, EC 2.7.2.3). Catalysed by phosphoglycerate kinase: pgk (SLITO_v1c01670).
- L-Serine <=> Pyruvate. L-Serine <=> Pyruvate + Ammonia (R00220, EC 4.3.1.19). Catalysed by threonine dehydratase: tdcB (SLITO_v1c08870).
- 2-Phospho-D-glycerate <=> Phosphoenolpyruvate. 2-Phospho-D-glycerate <=> Phosphoenolpyruvate + H2O (R00658, EC 4.2.1.11). Catalysed by enolase 1/2/3: eno (SLITO_v1c09100).
- 2-Phospho-D-glycerate <=> 3-Phospho-D-glycerate (R01518, EC 5.4.2.12). Catalysed by 2,3-bisphosphoglycerate-independent phosphoglycerate mutase: pgm (SLITO_v1c09360).
- Ammonia <=> L-Glutamine. L-Glutamine + H2O <=> L-Glutamate + Ammonia (R00256, EC 6.3.5.5). Catalysed by carbamoyl-phosphate synthase large subunit: carB; carbamoyl-phosphate synthase small subunit: carA.
- Phosphatidate <=> CDP-diacylglycerol. CTP + Phosphatidate <=> Diphosphate + CDP-diacylglycerol (R01799, EC 2.7.7.41). Catalysed by phosphatidate cytidylyltransferase: cdsA (SLITO_v1c02780).
- Phosphatidate <=> 1-Acyl-sn-glycerol 3-phosphate. Phosphatidate + CoA <=> 1-Acyl-sn-glycerol 3-phosphate + Acyl-CoA (R02241, EC 2.3.1.51). Catalysed by 1-acyl-sn-glycerol-3-phosphate acyltransferase: plsC (SLITO_v1c02720).
- sn-Glycerol 3-phosphate <=> Glycerone phosphate. sn-Glycerol 3-phosphate + NAD+ <=> Glycerone phosphate + NADH + H+ (R00842, EC 1.1.1.94). Catalysed by glycerol-3-phosphate dehydrogenase (NAD(P)+): gpsA (SLITO_v1c08310).
- sn-Glycerol 3-phosphate <=> Glycerone phosphate. sn-Glycerol 3-phosphate + NADP+ <=> Glycerone phosphate + NADPH + H+ (R00844, EC 1.1.1.94). Catalysed by glycerol-3-phosphate dehydrogenase (NAD(P)+): gpsA.
- sn-Glycerol 3-phosphate <=> 1-Acyl-sn-glycerol 3-phosphate. Acyl phosphate + sn-Glycerol 3-phosphate <=> 1-Acyl-sn-glycerol 3-phosphate + Orthophosphate (R12241, EC 2.3.1.275). Catalysed by acyl phosphate:glycerol-3-phosphate acyltransferase: plsY (SLITO_v1c04920).
- D-Ribulose 5-phosphate <=> D-Xylulose 5-phosphate (R01529, EC 5.1.3.1). Catalysed by ribulose-phosphate 3-epimerase: rpe (SLITO_v1c01830).
- D-Fructose 6-phosphate <=> D-Fructose 1,6-bisphosphate. ATP + D-Fructose 6-phosphate <=> ADP + D-Fructose 1,6-bisphosphate (R00756, EC 2.7.1.11). Catalysed by 6-phosphofructokinase 1: pfkA (SLITO_v1c09050).
- D-Fructose 1,6-bisphosphate <=> Glycerone phosphate + D-Glyceraldehyde 3-phosphate (R01068, EC 4.1.2.13). Catalysed by fructose-bisphosphate aldolase, class II: fbaA (SLITO_v1c10680).
- D-Glyceraldehyde 3-phosphate <=> Glycerone phosphate (R01015, EC 5.3.1.1). Catalysed by triosephosphate isomerase (TIM): tpiA (SLITO_v1c09380).
- D-Glyceraldehyde 3-phosphate <=> 3-Phospho-D-glyceroyl phosphate. D-Glyceraldehyde 3-phosphate + Orthophosphate + NAD+ <=> 3-Phospho-D-glyceroyl phosphate + NADH + H+ (R01061, EC 1.2.1.12). Catalysed by glyceraldehyde 3-phosphate dehydrogenase (phosphorylating): gap (SLITO_v1c01660).
- D-Glyceraldehyde 3-phosphate + D-Fructose 6-phosphate <=> D-Erythrose 4-phosphate + D-Xylulose 5-phosphate. D-Fructose 6-phosphate + D-Glyceraldehyde 3-phosphate <=> D-Erythrose 4-phosphate + D-Xylulose 5-phosphate (R01067, EC 2.2.1.1). Catalysed by transketolase: tkt (SLITO_v1c04950).
- D-Glyceraldehyde 3-phosphate + Sedoheptulose 7-phosphate <=> D-Xylulose 5-phosphate + D-Ribose 5-phosphate. Sedoheptulose 7-phosphate + D-Glyceraldehyde 3-phosphate <=> D-Ribose 5-phosphate + D-Xylulose 5-phosphate (R01641, EC 2.2.1.1). Catalysed by transketolase: tkt.
- D-Ribose 5-phosphate <=> 5-Phospho-alpha-D-ribose 1-diphosphate. ATP + D-Ribose 5-phosphate <=> AMP + 5-Phospho-alpha-D-ribose 1-diphosphate (R01049, EC 2.7.6.1). Catalysed by ribose-phosphate pyrophosphokinase: prs (SLITO_v1c10930).
- D-Ribose 5-phosphate <=> D-Ribulose 5-phosphate (R01056, EC 5.3.1.6). Catalysed by ribose 5-phosphate isomerase B: rpiB (SLITO_v1c00410).
- D-Fructose 6-phosphate <=> D-Fructose 1,6-bisphosphate. D-Fructose 1,6-bisphosphate + H2O <=> D-Fructose 6-phosphate + Orthophosphate (R00762, EC 3.1.3.11). Catalysed by fructose-1,6-bisphosphatase II: glpX (SLITO_v1c08410).
- 2-Oxoadipate <=> Glutaryl-CoA. 2-Oxoadipate + CoA + NAD+ <=> Glutaryl-CoA + CO2 + NADH + H+ (R01933, EC 1.2.1.-). Catalysed by dihydrolipoyl dehydrogenase: pdhD.
- D-Glucose 1-phosphate <=> alpha-D-Glucose 6-phosphate (R00959, EC 5.4.2.2). Catalysed by phosphoglucomutase: manB (SLITO_v1c08020).
- alpha-D-Glucose 6-phosphate <=> beta-D-Glucose 6-phosphate (R02739, EC 5.3.1.9). Catalysed by glucose-6-phosphate isomerase: pgi (SLITO_v1c02300).
- 6-Phospho-D-gluconate <=> D-Ribulose 5-phosphate. 6-Phospho-D-gluconate + NADP+ <=> D-Ribulose 5-phosphate + CO2 + NADPH + H+ (R01528, EC 1.1.1.44). Catalysed by 6-phosphogluconate dehydrogenase: gnd (SLITO_v1c05560).
- 6-Phospho-D-gluconate <=> D-Ribulose 5-phosphate. 6-Phospho-D-gluconate + NAD+ <=> D-Ribulose 5-phosphate + CO2 + NADH + H+ (R10221, EC 1.1.1.343). Catalysed by 6-phosphogluconate dehydrogenase: gnd.
- alpha-D-Glucose 6-phosphate <=> beta-D-Fructose 6-phosphate (R02740, EC 5.3.1.9). Catalysed by glucose-6-phosphate isomerase: pgi.
- alpha-D-Glucose 6-phosphate <=> D-Fructose 6-phosphate (R13199, EC 5.3.1.9). Catalysed by glucose-6-phosphate isomerase: pgi.
- D-Glucose 1-phosphate <=> D-Glucose 6-phosphate (R08639, EC 5.4.2.2). Catalysed by phosphoglucomutase: manB.
- D-Glucose 6-phosphate <=> D-Glucose. ATP + D-Glucose <=> ADP + D-Glucose 6-phosphate (R00299, EC 2.7.1.2). Catalysed by glucokinase: glk (SLITO_v1c03150).
- D-Glucose 6-phosphate <=> D-Fructose 6-phosphate (R00771, EC 5.3.1.9). Catalysed by glucose-6-phosphate isomerase: pgi.
- L-Threonine <=> 2-Oxobutanoate. L-Threonine <=> 2-Oxobutanoate + Ammonia (R00996, EC 4.3.1.19). Catalysed by threonine dehydratase: tdcB.
- Aminofructose 6-phosphate <=> Iminoerythrose 4-phosphate. Aminofructose 6-phosphate + D-Ribose 5-phosphate <=> Iminoerythrose 4-phosphate + Sedoheptulose 7-phosphate (R06590, EC 2.2.1.1). Catalysed by transketolase: tkt.
- AMP <=> ADP. ATP + AMP <=> 2 ADP (R00127, EC 2.7.4.3). Catalysed by adenylate kinase: adk (SLITO_v1c09820).
- IMP <=> 1-(5'-Phosphoribosyl)-5-formamido-4-imidazolecarboxamide. IMP + H2O <=> 1-(5'-Phosphoribosyl)-5-formamido-4-imidazolecarboxamide (R01127, EC 3.5.4.10). Catalysed by phosphoribosylaminoimidazolecarboxamide formyltransferase / IMP cyclohydrolase: purH (SLITO_v1c09630).
- IMP <=> Xanthosine 5'-phosphate. IMP + NAD+ + H2O <=> Xanthosine 5'-phosphate + NADH + H+ (R01130, EC 1.1.1.205). Catalysed by IMP dehydrogenase: guaB (SLITO_v1c01000).
- Xanthosine 5'-phosphate <=> Xanthine. Xanthosine 5'-phosphate + Diphosphate <=> Xanthine + 5-Phospho-alpha-D-ribose 1-diphosphate (R02142, EC 2.4.2.8). Catalysed by hypoxanthine phosphoribosyltransferase: hprT (SLITO_v1c03130), hprT (SLITO_v1c09060), hprT (SLITO_v1c10890).
- Xanthosine <=> Xanthine. Xanthosine + Orthophosphate <=> Xanthine + alpha-D-Ribose 1-phosphate (R02297, EC 2.4.2.1). Catalysed by purine-nucleoside phosphorylase: deoD (SLITO_v1c00730).
- L-Asparagine <=> L-Aspartate. ATP + L-Aspartate + Ammonia <=> AMP + Diphosphate + L-Asparagine (R00483, EC 6.3.1.1). Catalysed by aspartate--ammonia ligase: asnA (SLITO_v1c00180).
- (S)-Lactate <=> Pyruvate. (S)-Lactate + NAD+ <=> Pyruvate + NADH + H+ (R00703, EC 1.1.1.27). Catalysed by L-lactate dehydrogenase: ldh (SLITO_v1c01330).
- Ethanol <=> Acetaldehyde. Ethanol + NAD+ <=> Acetaldehyde + NADH + H+ (R00754, EC 1.1.1.1). Catalysed by acetaldehyde dehydrogenase / alcohol dehydrogenase: adhE (SLITO_v1c00820).
- 5-Phosphoribosylamine <=> 5-Phospho-alpha-D-ribose 1-diphosphate. 5-Phosphoribosylamine + Diphosphate + L-Glutamate <=> L-Glutamine + 5-Phospho-alpha-D-ribose 1-diphosphate + H2O (R01072, EC 2.4.2.14). Catalysed by amidophosphoribosyltransferase: purF (SLITO_v1c09660).
- beta-D-Glucose <=> beta-D-Glucose 6-phosphate. ATP + beta-D-Glucose <=> ADP + beta-D-Glucose 6-phosphate (R01600, EC 2.7.1.2). Catalysed by glucokinase: glk.
- Apo-[acyl-carrier protein] <=> Acyl-carrier protein. CoA + Apo-[acyl-carrier protein] <=> Adenosine 3',5'-bisphosphate + Acyl-carrier protein (R01625, EC 2.7.8.7). Catalysed by holo-[acyl-carrier protein] synthase: acpS (SLITO_v1c02690).
- alpha-D-Glucose <=> alpha-D-Glucose 6-phosphate. ATP + alpha-D-Glucose <=> ADP + alpha-D-Glucose 6-phosphate (R01786, EC 2.7.1.2). Catalysed by glucokinase: glk.
- 5-Phosphoribosylamine <=> 5'-Phosphoribosylglycinamide. ATP + 5-Phosphoribosylamine + Glycine <=> ADP + Orthophosphate + 5'-Phosphoribosylglycinamide (R04144, EC 6.3.4.13). Catalysed by phosphoribosylamine---glycine ligase: purD (SLITO_v1c09620).
- 5'-Phosphoribosylglycinamide <=> 5'-Phosphoribosyl-N-formylglycinamide. 10-Formyltetrahydrofolate + 5'-Phosphoribosylglycinamide <=> Tetrahydrofolate + 5'-Phosphoribosyl-N-formylglycinamide (R04325, EC 2.1.2.2). Catalysed by phosphoribosylglycinamide formyltransferase 1: purN (SLITO_v1c09640).
- 5'-Phosphoribosyl-N-formylglycinamide <=> 2-(Formamido)-N1-(5'-phosphoribosyl)acetamidine. ATP + 5'-Phosphoribosyl-N-formylglycinamide + L-Glutamine + H2O <=> ADP + Orthophosphate + 2-(Formamido)-N1-(5'-phosphoribosyl)acetamidine + L-Glutamate (R04463, EC 6.3.5.3). Catalysed by phosphoribosylformylglycinamidine synthase: purL (SLITO_v1c09680).
- 2-(Formamido)-N1-(5'-phosphoribosyl)acetamidine <=> Aminoimidazole ribotide. ATP + 2-(Formamido)-N1-(5'-phosphoribosyl)acetamidine <=> ADP + Orthophosphate + Aminoimidazole ribotide (R04208, EC 6.3.3.1). Catalysed by phosphoribosylformylglycinamidine cyclo-ligase: purM (SLITO_v1c09650).
- Aminoimidazole ribotide <=> 5-Carboxyamino-1-(5-phospho-D-ribosyl)imidazole. ATP + Aminoimidazole ribotide + HCO3- <=> ADP + Orthophosphate + 5-Carboxyamino-1-(5-phospho-D-ribosyl)imidazole (R07404, EC 6.3.4.18). Catalysed by 5-(carboxyamino)imidazole ribonucleotide synthase: purK (SLITO_v1c09690).
- 5-Carboxyamino-1-(5-phospho-D-ribosyl)imidazole <=> 1-(5-Phospho-D-ribosyl)-5-amino-4-imidazolecarboxylate (R07405, EC 5.4.99.18). Catalysed by 5-(carboxyamino)imidazole ribonucleotide mutase: purE (SLITO_v1c09700).
- 1-(5-Phospho-D-ribosyl)-5-amino-4-imidazolecarboxylate <=> 1-(5'-Phosphoribosyl)-5-amino-4-(N-succinocarboxamide)-imidazole. ATP + 1-(5-Phospho-D-ribosyl)-5-amino-4-imidazolecarboxylate + L-Aspartate <=> ADP + Orthophosphate + 1-(5'-Phosphoribosyl)-5-amino-4-(N-succinocarboxamide)-imidazole (R04591, EC 6.3.2.6). Catalysed by phosphoribosylaminoimidazole-succinocarboxamide synthase: purC (SLITO_v1c09670).
- 1-(5'-Phosphoribosyl)-5-amino-4-(N-succinocarboxamide)-imidazole <=> 1-(5'-Phosphoribosyl)-5-amino-4-imidazolecarboxamide. 1-(5'-Phosphoribosyl)-5-amino-4-(N-succinocarboxamide)-imidazole <=> Fumarate + 1-(5'-Phosphoribosyl)-5-amino-4-imidazolecarboxamide (R04559, EC 4.3.2.2). Catalysed by adenylosuccinate lyase: purB (SLITO_v1c10900).
- 1-(5'-Phosphoribosyl)-5-amino-4-imidazolecarboxamide <=> 1-(5'-Phosphoribosyl)-5-formamido-4-imidazolecarboxamide. 10-Formyltetrahydrofolate + 1-(5'-Phosphoribosyl)-5-amino-4-imidazolecarboxamide <=> Tetrahydrofolate + 1-(5'-Phosphoribosyl)-5-formamido-4-imidazolecarboxamide (R04560, EC 2.1.2.3). Catalysed by phosphoribosylaminoimidazolecarboxamide formyltransferase / IMP cyclohydrolase: purH.
- Links Sinigrin and Sinigrin-6-phosphate. Sinigrin + Protein N(pi)-phospho-L-histidine <=> Sinigrin-6-phosphate + Protein histidine (R13791, EC 2.7.1.-). Catalysed by beta-glucoside PTS system EIICBA component: bglF (SLITO_v1c05820), scrA (SLITO_v1c06080).
- D-Fructose <=> D-Fructose 6-phosphate. ATP + D-Fructose <=> ADP + D-Fructose 6-phosphate (R00760, EC 2.7.1.4). Catalysed by fructokinase: scrK (SLITO_v1c04280).
- Sucrose <=> D-Fructose. Sucrose + H2O <=> D-Fructose + D-Glucose (R00801, EC 3.2.1.26). Catalysed by beta-fructofuranosidase: scrB (SLITO_v1c04270), scrB (SLITO_v1c05340).
- Enzyme N6-(dihydrolipoyl)lysine + NAD+ <=> Enzyme N6-(lipoyl)lysine + NADH + H+ (R07618, EC 1.8.1.4). Catalysed by dihydrolipoyl dehydrogenase: pdhD.
- Sinigrin-6-phosphate + H2O <=> Allyl isothiocyanate + Sulfate + D-Glucose 6-phosphate (R13792, EC 3.2.1.86). Catalysed by 6-phospho-beta-glucosidase: bglA (SLITO_v1c03070), bglA (SLITO_v1c05670), bglA (SLITO_v1c05810), bglA (SLITO_v1c06360), bglA (SLITO_v1c06490), bglA (SLITO_v1c07130).

## Other genes on the map
- plsX (SLITO_v1c01910): glycerol-3-phosphate acyltransferase PlsX [K03621; EC 2.3.1.274]

## Related pathways
- Glycolysis / Gluconeogenesis; Citrate cycle (TCA cycle); Pentose phosphate pathway; Purine metabolism; Alanine, aspartate and glutamate metabolism; Glycine, serine and threonine metabolism; Cysteine and methionine metabolism; Valine, leucine and isoleucine degradation; Starch and sucrose metabolism; Streptomycin biosynthesis; Glycerophospholipid metabolism; Glyoxylate and dicarboxylate metabolism; Butanoate metabolism; Riboflavin metabolism; Pantothenate and CoA biosynthesis; Terpenoid backbone biosynthesis
